Pathway: Biotin metabolism - Bacillus sp. PGP15
KEGG pathway bapp00780
Organism: Bacillus sp. PGP15 (Prokaryotes > Bacteria > Bacilli > Bacillus)
Derived from the reference map by orthology, which does not show that the pathway is active here.
Only part of this genome's gene assignments is listed here.
Class: Metabolism > Metabolism of cofactors and vitamins

## Pimeloyl-ACP biosynthesis, BioC-BioH pathway, malonyl-ACP => pimeloyl-ACP (module M00572, complete in this genome)
1) Malonyl-[acyl-carrier protein] => Malonyl-[acp] methyl ester. S-Adenosyl-L-methionine + Malonyl-[acyl-carrier protein] <=> S-Adenosyl-L-homocysteine + Malonyl-[acp] methyl ester (R09543, EC 2.1.1.197). Catalysed by malonyl-CoA O-methyltransferase: bioC (MU858_20680).
2) Malonyl-[acp] methyl ester => 3-Ketoglutaryl-[acp] methyl ester. Malonyl-[acp] methyl ester + Malonyl-[acyl-carrier protein] <=> 3-Ketoglutaryl-[acp] methyl ester + CO2 + Acyl-carrier protein (R10115, EC 2.3.1.179). Catalysed by 3-oxoacyl-[acyl-carrier-protein] synthase II: fabF (MU858_05970).
3) 3-Ketoglutaryl-[acp] methyl ester => 3-Hydroxyglutaryl-[acp] methyl ester. Reaction R10116.
4) 3-Hydroxyglutaryl-[acp] methyl ester => Enoylglutaryl-[acp] methyl ester. Reaction R10117.
5) Enoylglutaryl-[acp] methyl ester => Glutaryl-[acp] methyl ester. Enoylglutaryl-[acp] methyl ester + NADPH + H+ <=> Glutaryl-[acp] methyl ester + NADP+ (R10118, EC 1.3.1.10). Catalysed by enoyl-[acyl-carrier protein] reductase I: fabI (MU858_06175).
6) Glutaryl-[acp] methyl ester => 3-Ketopimeloyl-[acp] methyl ester. Glutaryl-[acp] methyl ester + Malonyl-[acyl-carrier protein] <=> 3-Ketopimeloyl-[acp] methyl ester + CO2 + Acyl-carrier protein (R10119, EC 2.3.1.179). Catalysed by 3-oxoacyl-[acyl-carrier-protein] synthase II: fabF.
7) 3-Ketopimeloyl-[acp] methyl ester => 3-Hydroxypimeloyl-[acp] methyl ester. Reaction R10120.
8) 3-Hydroxypimeloyl-[acp] methyl ester => Enoylpimeloyl-[acp] methyl ester. Reaction R10121.
9) Enoylpimeloyl-[acp] methyl ester => Pimeloyl-[acyl-carrier protein] methyl ester. Enoylpimeloyl-[acp] methyl ester + NADPH + H+ <=> Pimeloyl-[acyl-carrier protein] methyl ester + NADP+ (R10122, EC 1.3.1.10). Catalysed by enoyl-[acyl-carrier protein] reductase I: fabI.
10) Pimeloyl-[acyl-carrier protein] methyl ester => Pimeloyl-[acyl-carrier protein]. Reaction R09725.

## Further reactions
- 7,8-Diaminononanoate => Dethiobiotin. ATP + 7,8-Diaminononanoate + CO2 <=> ADP + Orthophosphate + Dethiobiotin (R03182, EC 6.3.3.3). Catalysed by dethiobiotin synthetase: bioD (MU858_20695).
- Dethiobiotin => Biotin. Dethiobiotin + Sulfur donor + 2 S-Adenosyl-L-methionine + 2 e- + 2 H+ <=> Biotin + 2 L-Methionine + 2 5'-Deoxyadenosine (R01078, EC 2.8.1.6). Catalysed by biotin synthase: bioB (MU858_20675).
- 8-Amino-7-(carboxyamino)nonanoate => Dethiobiotin. 8-Amino-7-(carboxyamino)nonanoate + ATP <=> Dethiobiotin + ADP + Orthophosphate (R12934, EC 6.3.3.3). Catalysed by dethiobiotin synthetase: bioD.

## Modules complete in this genome
- Pimeloyl-ACP biosynthesis, BioC-BioH pathway, malonyl-ACP => pimeloyl-ACP (M00572)
